Path2Models BMID000000141842: Sulfur metabolism
Organism: Alkaliphilus metalliredigens (strain QYMF)
13 reactions and 21 genes.
The model assigns no subsystems; reactions are grouped by the KEGG pathway of their KEGG reaction, so a group may be only a fragment of its pathway. Arrows are two-way because the pipeline did not curate directions.

1. ATP:adenylylsulfate 3'-phosphotransferase, EC 2.7.1.25
   H(+) + 3'-phosphoadenosine-5'-phosphosulfate + ADP <=> adenosine 5'-phosphosulfate + ATP  (intracellular)
   Genes: Amet_3492 or Amet_3496 or MetaCyc_GI5P_3549_MONOMER
   KEGG R00509

2. ATP:sulfate adenylyltransferase, EC 2.7.7.4
   H(+) + ATP + sulfate <=> diphosphate(3-) + adenosine 5'-phosphosulfate  (intracellular)
   Genes: Amet_3492 or Amet_3493 or MetaCyc_GI5P_3545_MONOMER or MetaCyc_GI5P_3546_MONOMER
   KEGG R00529

3. AMP,sulfite:acceptor oxidoreductase (adenosine-5'-phosphosulfate-forming), EC 1.8.99.2
   H(+) + AMP + HSO(3)(-) + FAD <=> adenosine 5'-phosphosulfate + FADH2  (intracellular)
   Genes: Amet_3494 or Amet_3495
   KEGG R08553

4. 3'-Phospho-5'-adenylyl sulfate 3'-phosphohydrolase, EC 3.1.3.7
   H2O + 3'-phosphoadenosine-5'-phosphosulfate <=> adenosine 5'-phosphosulfate + phosphate  (intracellular)
   Genes: Amet_3492 or Amet_3496
   KEGG R00508

5. ADP:sulfate adenylyltransferase, EC 2.7.7.5
   H(+) + sulfate + ADP <=> adenosine 5'-phosphosulfate + phosphate  (intracellular)
   Genes: Amet_3492 or Amet_3493
   KEGG R00530

6. Adenylylsulfate sulfohydrolase, EC 3.6.2.1
   H2O + adenosine 5'-phosphosulfate <=> 2 H(+) + AMP + sulfate  (intracellular)
   Genes: Amet_3492 or Amet_3493
   KEGG R00531

7. O3-acetyl-L-serine:hydrogen-sulfide 2-amino-2-carboxyethyltransferase, EC 2.5.1.47, 2.5.1.49, 2.5.1.65, 4.2.99.8
   acetate + L-cysteine zwitterion <=> O-acetyl-L-serine zwitterion + hydrogen sulfide  (intracellular)
   Genes: Amet_0056 or Amet_2233 or Amet_4112 or MetaCyc_GI5P_73_MONOMER or MetaCyc_GI5P_2277_MONOMER or MetaCyc_GI5P_74_MONOMER
   KEGG R00897

8. acetyl-CoA:L-serine O-acetyltransferase, EC 2.3.1.30
   CoA + O-acetyl-L-serine zwitterion <=> acetyl-CoA(4-) + L-serine  (intracellular)
   Genes: Amet_4502 or MetaCyc_GI5P_4636_MONOMER
   KEGG R00586

9. O4-succinyl-L-homoserine:hydrogen sulfide S-(3-amino-3-carboxypropyl)transferase, EC 2.5.1.-, 2.5.1.48, 4.2.99.9
   O-succinyl-L-homoserinate(1-) + hydrogen sulfide <=> homocysteine zwitterion + succinate(2-)  (intracellular)
   Genes: Amet_3706 or Amet_3707
   KEGG R01288

10. Hydrogen-sulfide:ferredoxin oxidoreductase, EC 1.8.7.1
   8 H(+) + 3 reduced ferredoxin + HSO(3)(-) <=> 3 oxidized ferredoxin + 3 H2O + hydrogen sulfide  (intracellular)
   Genes: Amet_3499 or MetaCyc_GI5P_3552_MONOMER
   KEGG R00859

11. hydrogen-sulfide:NADP+ oxidoreductase, EC 1.8.1.2, 1.8.2.2
   3 H2O + 3 NADP(+) + hydrogen sulfide <=> 3 H(+) + 3 NADPH + HSO(3)(-)  (intracellular)
   Genes: Amet_3499
   KEGG R00858

12. hydrogen-sulfide:acceptor oxidoreductase, EC 1.8.99.1
   3 H2O + hydrogen sulfide + an oxidized electron acceptor <=> 6 H(+) + AH2 + HSO(3)(-)  (intracellular)
   Genes: Amet_3499
   KEGG R00861

13. Succinyl-CoA:L-homoserine O-succinyltransferase, EC 2.3.1.46
   CoA + O-succinyl-L-homoserinate(1-) <=> L-homoserine zwitterion + succinyl-CoA(5-)  (intracellular)
   Genes: Amet_3708
   KEGG R01777

Genes: Amet_3492, Amet_3493, MetaCyc_GI5P_3545_MONOMER, MetaCyc_GI5P_3546_MONOMER, Amet_3496, MetaCyc_GI5P_3549_MONOMER, Amet_3706, Amet_3707, Amet_0056, Amet_2233, Amet_4112, MetaCyc_GI5P_73_MONOMER, MetaCyc_GI5P_2277_MONOMER, MetaCyc_GI5P_74_MONOMER, Amet_4502, MetaCyc_GI5P_4636_MONOMER, Amet_3708, Amet_3499, MetaCyc_GI5P_3552_MONOMER, Amet_3494, Amet_3495